53436.3 (emmamglass/PATHGENN): Riboflavin metabolism
Organism: Treponema pallidum subsp. endemicum
3 reactions and 3 genes.
The model file names no subsystems; reactions are grouped by the subsystem or pathway that their identifiers have in BiGG, VMH, KEGG or MetaCyc, so a group may be only a fragment of its pathway.
Gene identifiers with a prefix, such as tpa:TP_0888, appear to be sequence matches in KEGG and can belong to other species.

1. ATP:riboflavin 5'-phosphotransferase (rxn32424_c), EC 2.7.1.26
   Riboflavin + ATP <-> ADP + FMN  (cytosol)
   Genes: tpa:TP_0888 or sbr:SY1_23010

2. ATP:FMN adenylyltransferase (rxn33129_c), EC 2.7.7.2
   ATP + FMN -> PPi + FAD  (cytosol)
   Genes: tpa:TP_0888 or sbr:SY1_23010

3. 5-amino-6-(5-phosphoribitylamino)uracil phosphatase (rxn31834_c), EC 3.1.3.-, 3.1.3.104
   5-Amino-6--5-phosphoribitylaminouracil + H2O -> 4--1-D-Ribitylamino-5-aminouracil + Phosphate  (cytosol)
   Genes: bao:BAMF_3424